A KEGG organism pathway
Organism: Citrobacter tructae (Prokaryotes > Bacteria > Enterobacteria > Citrobacter)
Genes are placed on KEGG's reference pathway by orthology. The organism may not use every step.
Only part of this genome's gene assignments is listed here. (part 8 of 10)

## Further reactions
- Dimethyl sulfide <=> Dimethyl sulfoxide. Dimethyl sulfide + Menaquinone + H2O <=> Dimethyl sulfoxide + Menaquinol (R09501, EC 1.8.5.3). Catalysed by anaerobic dimethyl sulfoxide reductase subunit A: dmsA (E4Z61_09325); anaerobic dimethyl sulfoxide reductase subunit B: dmsB (E4Z61_04775), dmsB (E4Z61_09320); anaerobic dimethyl sulfoxide reductase subunit C: E4Z61_09315.
- L-Methionine <=> Methanethiol. L-Methionine + H2O <=> Methanethiol + Ammonia + 2-Oxobutanoate (R00654, EC 4.4.1.11). Catalysed by methionine-gamma-lyase: megL (E4Z61_18045).
- L-Methionine <=> L-Methionine S-oxide. L-Methionine + Thioredoxin disulfide + H2O <=> L-Methionine S-oxide + Thioredoxin (R02025, EC 1.8.4.14). Catalysed by L-methionine (R)-S-oxide reductase: E4Z61_07225.
- Cob(I)yrinate a,c diamide <=> Adenosyl cobyrinate a,c diamide. Cob(I)yrinate a,c diamide + ATP <=> Adenosyl cobyrinate a,c diamide + Triphosphate (R05220, EC 2.5.1.17). Catalysed by cob(I)alamin adenosyltransferase: E4Z61_20200; cob(I)alamin adenosyltransferase: cobO.
- 1-(5'-Phosphoribosyl)-5-amino-4-imidazolecarboxamide <=> 5-Amino-4-imidazolecarboxyamide. 1-(5'-Phosphoribosyl)-5-amino-4-imidazolecarboxamide + Diphosphate <=> 5-Amino-4-imidazolecarboxyamide + 5-Phospho-alpha-D-ribose 1-diphosphate (R04378, EC 2.4.2.7). Catalysed by adenine phosphoribosyltransferase: E4Z61_11190.
- IMP <=> Inosine. ATP + Inosine <=> ADP + IMP (R01131, EC 2.7.1.73). Catalysed by inosine kinase: E4Z61_11130.
- Hypoxanthine <=> Deoxyinosine. Deoxyinosine + Orthophosphate <=> Hypoxanthine + 2-Deoxy-D-ribose 1-phosphate (R02748, EC 2.4.2.1). Catalysed by purine-nucleoside phosphorylase: xapA; purine-nucleoside phosphorylase: deoD.
- IMP <=> Hypoxanthine. IMP + Diphosphate <=> Hypoxanthine + 5-Phospho-alpha-D-ribose 1-diphosphate (R01132, EC 2.4.2.8). Catalysed by hypoxanthine phosphoribosyltransferase: E4Z61_12965.
- IMP <=> GMP. IMP + Ammonia + NADP+ <=> GMP + NADPH + H+ (R01134, EC 1.7.1.7). Catalysed by GMP reductase: E4Z61_13070.
- Dimethylallyl diphosphate <=> tRNA containing 6-isopentenyladenosine. Dimethylallyl diphosphate + tRNA adenine <=> Diphosphate + tRNA containing 6-isopentenyladenosine (R01122, EC 2.5.1.75). Catalysed by tRNA dimethylallyltransferase: miaA (E4Z61_14700).
- 3-Methyl-2-oxobutanoic acid <=> L-Valine. L-Valine + Pyruvate <=> 3-Methyl-2-oxobutanoic acid + L-Alanine (R01215, EC 2.6.1.66). Catalysed by valine--pyruvate aminotransferase: avtA (E4Z61_17845); alanine-synthesizing transaminase: E4Z61_01310.
- 2-Oxobutanoate <=> Propanoyl-CoA. 2-Oxobutanoate + CoA <=> Propanoyl-CoA + Formate (R06987, EC 2.3.1.54). Catalysed by formate C-acetyltransferase: pflB, tdcE.
- alpha-D-Glucose <=> D-Fructose (R00878, EC 5.3.1.5). Catalysed by xylose isomerase: xylA (E4Z61_17880).
- D-Fructose <=> D-Fructose 6-phosphate. ATP + D-Fructose <=> ADP + D-Fructose 6-phosphate (R00760, EC 2.7.1.4). Catalysed by fructokinase: E4Z61_11660.
- D-Fructose 1-phosphate <=> Glycerone phosphate. D-Fructose 1-phosphate <=> Glycerone phosphate + D-Glyceraldehyde (R02568, EC 4.1.2.13). Catalysed by fructose-bisphosphate aldolase, class II: E4Z61_15195, fbaA; fructose-bisphosphate aldolase, class I: fbaB.
- D-Fructose 1-phosphate <=> D-Fructose 1,6-bisphosphate. ATP + D-Fructose 1-phosphate <=> ADP + D-Fructose 1,6-bisphosphate (R13203, EC 2.7.1.56). Catalysed by 1-phosphofructokinase: fruK (E4Z61_01885).
- D-Mannose <=> D-Mannose 6-phosphate. Protein N(pi)-phospho-L-histidine + D-Mannose <=> Protein histidine + D-Mannose 6-phosphate (R02630, EC 2.7.1.191). Catalysed by mannose PTS system EIIAB component: manX (E4Z61_07140).
- D-Fructose <=> D-Fructose 1-phosphate. Protein N(pi)-phospho-L-histidine + D-Fructose <=> Protein histidine + D-Fructose 1-phosphate (R03232, EC 2.7.1.202). Catalysed by fructose PTS system EIIBC or EIIC component: fruA (E4Z61_01890).
- alpha-D-Glucose <=> beta-D-Glucose (R01602, EC 5.1.3.3). Catalysed by aldose 1-epimerase: galM, E4Z61_16310.
- beta-D-Glucose <=> beta-D-Glucose 6-phosphate. ATP + beta-D-Glucose <=> ADP + beta-D-Glucose 6-phosphate (R01600, EC 2.7.1.2). Catalysed by glucokinase: E4Z61_00615.
- alpha-D-Glucose 6-phosphate <=> alpha-D-Glucose. Protein N(pi)-phospho-L-histidine + D-Glucose <=> Protein histidine + alpha-D-Glucose 6-phosphate (R02738, EC 2.7.1.199). Catalysed by glucose PTS system EIICB or EIICBA component: ptsG (E4Z61_08240); maltose/glucose PTS system EIICB component: malX (E4Z61_04605), E4Z61_21610; glucose PTS system EIICBA or EIICB component: E4Z61_22595.
- CTP <=> CMP. CTP + H2O <=> CMP + Diphosphate (R00515, EC 3.6.1.65, 3.6.1.9). Catalysed by nucleoside triphosphate diphosphatase: mazG; (d)CTP diphosphatase: E4Z61_03635.
- CMP <=> Cytosine. CMP + H2O <=> Cytosine + D-Ribose 5-phosphate (R00510, EC 3.2.2.10). Catalysed by pyrimidine/purine-5'-nucleotide nucleosidase: ppnN.
- CMP <=> Cytidine. CMP + H2O <=> Cytidine + Orthophosphate (R00511, EC 3.1.3.5). Catalysed by 5'-nucleotidase: nagD; 5'/3'-nucleotidase: surE; 5'-nucleotidase / UDP-sugar diphosphatase: E4Z61_11115.
- Cytidine <=> Uridine. Cytidine + H2O <=> Uridine + Ammonia (R01878, EC 3.5.4.5). Catalysed by cytidine deaminase: cdd (E4Z61_02010).
- Uridine <=> Uracil. Uridine + H2O <=> Uracil + D-Ribose (R01080, EC 3.2.2.3, 3.2.2.8). Catalysed by pyrimidine-specific ribonucleoside hydrolase: rihA (E4Z61_10355); non-specific riboncleoside hydrolase: rihC (E4Z61_13435).
- Uracil <=> Cytosine. Cytosine + H2O <=> Uracil + Ammonia (R00974, EC 3.5.4.1). Catalysed by cytosine/creatinine deaminase: codA (E4Z61_19455).
- Uracil <=> Pseudouridine 5'-phosphate. Uracil + D-Ribose 5-phosphate <=> Pseudouridine 5'-phosphate + H2O (R01055, EC 4.2.1.70). Catalysed by pseudouridylate synthase: E4Z61_01915.
- Cytidine <=> Cytosine. Cytidine + H2O <=> Cytosine + D-Ribose (R02137, EC 3.2.2.8). Catalysed by pyrimidine-specific ribonucleoside hydrolase: rihA; non-specific riboncleoside hydrolase: rihC.
- Cytidine <=> Cytosine. Cytidine + Orthophosphate <=> Cytosine + alpha-D-Ribose 1-phosphate (R02296, EC 2.4.2.2). Catalysed by purine/pyrimidine-nucleoside phosphorylase: ppnP.
- CMP <=> Cytidine. ATP + Cytidine <=> ADP + CMP (R00513, EC 2.7.1.48). Catalysed by uridine kinase: E4Z61_02430.
- CMP <=> Cytidine. UTP + Cytidine <=> UDP + CMP (R00516). Catalysed by uridine kinase: E4Z61_02430.
- CMP <=> Cytidine. GTP + Cytidine <=> GDP + CMP (R00517, EC 2.7.1.48). Catalysed by uridine kinase: E4Z61_02430.
- CMP <=> Cytidine. dATP + Cytidine <=> dADP + CMP (R01548). Catalysed by uridine kinase: E4Z61_02430.
- CMP <=> Cytidine. dGTP + Cytidine <=> dGDP + CMP (R02091). Catalysed by uridine kinase: E4Z61_02430.
- CMP <=> Cytidine. dCTP + Cytidine <=> dCDP + CMP (R02371). Catalysed by uridine kinase: E4Z61_02430.
- CMP <=> Cytidine. dUTP + Cytidine <=> dUDP + CMP (R02372). Catalysed by uridine kinase: E4Z61_02430.
- CDP <=> CMP. ATP + CMP <=> ADP + CDP (R00512, EC 2.7.4.25). Catalysed by CMP/dCMP kinase: E4Z61_09225.
- dCTP <=> dCMP. dCTP + H2O <=> dCMP + Diphosphate (R01668, EC 3.6.1.65). Catalysed by (d)CTP diphosphatase: E4Z61_03635.
- dCTP <=> dUTP. dCTP + H2O <=> dUTP + Ammonia (R02325, EC 3.5.4.13). Catalysed by dCTP deaminase: E4Z61_02435.
- dUDP <=> dUMP. ATP + dUMP <=> ADP + dUDP (R02098, EC 2.7.4.9). Catalysed by dTMP kinase: E4Z61_08255.
- dUTP <=> UTP. UTP + Formate <=> dUTP + CO2 + H2O (R11635, EC 1.1.98.6). Catalysed by ribonucleoside-triphosphate reductase (formate): nrdD.
- CTP <=> dCTP. CTP + Formate <=> dCTP + CO2 + H2O (R11636, EC 1.1.98.6). Catalysed by ribonucleoside-triphosphate reductase (formate): nrdD.
- L-Serine <=> D-Serine (R00589, EC 5.1.1.10). Catalysed by amino-acid racemase: E4Z61_21260.
- D-Serine <=> Pyruvate. D-Serine <=> Pyruvate + Ammonia (R00221, EC 4.3.1.18). Catalysed by D-serine dehydratase: dsdA (E4Z61_17225).
- L-Serine <=> Dehydroalanine. L-Serine <=> Dehydroalanine + H2O (R00590, EC 4.3.1.17). Catalysed by L-serine dehydratase: sdaA, tdcG, E4Z61_21505.
- L-Serine <=> 5,10-Methylenetetrahydromethanopterin. L-Serine + 5,6,7,8-Tetrahydromethanopterin <=> 5,10-Methylenetetrahydromethanopterin + Glycine + H2O (R09099, EC 2.1.2.1). Catalysed by glycine hydroxymethyltransferase: E4Z61_23070.
- D-Glycerate <=> 2-Hydroxy-3-oxopropanoate. D-Glycerate + NAD+ <=> 2-Hydroxy-3-oxopropanoate + NADH + H+ (R01745, EC 1.1.1.60). Catalysed by 2-hydroxy-3-oxopropionate reductase: E4Z61_19925.
- D-Glycerate <=> 2-Hydroxy-3-oxopropanoate. D-Glycerate + NADP+ <=> 2-Hydroxy-3-oxopropanoate + NADPH + H+ (R01747, EC 1.1.1.60). Catalysed by 2-hydroxy-3-oxopropionate reductase: E4Z61_19925.
- Chitobiose <=> N-Acetyl-D-glucosamine. Chitobiose + H2O <=> 2 N-Acetyl-D-glucosamine (R00022, EC 3.2.1.52). Catalysed by beta-N-acetylhexosaminidase: nagZ (E4Z61_03165).
- Uroporphyrinogen I <=> Coproporphyrinogen I. Uroporphyrinogen I <=> Coproporphyrinogen I + 4 CO2 (R04972, EC 4.1.1.37). Catalysed by uroporphyrinogen decarboxylase: hemE.
- Heme <=> Heme O. Heme + H2O + trans,trans-Farnesyl diphosphate <=> Heme O + Diphosphate (R07411, EC 2.5.1.141). Catalysed by heme o synthase: cyoE (E4Z61_11435).
- Hydroxyproline <=> L-1-Pyrroline-3-hydroxy-5-carboxylate. Hydroxyproline + NAD+ <=> L-1-Pyrroline-3-hydroxy-5-carboxylate + NADH + H+ (R03291, EC 1.5.1.2). Catalysed by pyrroline-5-carboxylate reductase: proC.
- Hydroxyproline <=> L-1-Pyrroline-3-hydroxy-5-carboxylate. Hydroxyproline + NADP+ <=> L-1-Pyrroline-3-hydroxy-5-carboxylate + NADPH + H+ (R03293, EC 1.5.1.2). Catalysed by pyrroline-5-carboxylate reductase: proC.
- alpha-D-Ribose 1-phosphate <=> D-Ribose 5-phosphate (R01057, EC 5.4.2.2, 5.4.2.7). Catalysed by phosphoglucomutase: E4Z61_10185; phosphopentomutase: deoB (E4Z61_13655), E4Z61_18725.
- UMP <=> UTP. UTP + H2O <=> UMP + Diphosphate (R00662, EC 3.6.1.9). Catalysed by nucleoside triphosphate diphosphatase: mazG.
- UMP <=> Uridine. UMP + H2O <=> Uridine + Orthophosphate (R00963, EC 3.1.3.5). Catalysed by 5'-nucleotidase: nagD; 5'/3'-nucleotidase: surE; 5'-nucleotidase / UDP-sugar diphosphatase: E4Z61_11115.
- UMP <=> Uracil. UMP + Diphosphate <=> Uracil + 5-Phospho-alpha-D-ribose 1-diphosphate (R00966, EC 2.4.2.9). Catalysed by uracil phosphoribosyltransferase: E4Z61_23345.
- UMP <=> Uridine. UTP + Uridine <=> UDP + UMP (R00967). Catalysed by uridine kinase: E4Z61_02430.
- UMP <=> Uridine. GTP + Uridine <=> GDP + UMP (R00968, EC 2.7.1.48). Catalysed by uridine kinase: E4Z61_02430.
- UMP <=> Uridine. ITP + Uridine <=> IDP + UMP (R00970). Catalysed by uridine kinase: E4Z61_02430.
- UMP <=> Uridine. dGTP + Uridine <=> dGDP + UMP (R01880). Catalysed by uridine kinase: E4Z61_02430.
- UMP <=> Uridine. dTTP + Uridine <=> dTDP + UMP (R02097). Catalysed by uridine kinase: E4Z61_02430.
- UMP <=> Uridine. dCTP + Uridine <=> dCDP + UMP (R02327). Catalysed by uridine kinase: E4Z61_02430.
- UMP <=> Uridine. dUTP + Uridine <=> dUDP + UMP (R02332). Catalysed by uridine kinase: E4Z61_02430.
- UMP <=> Uracil. UMP + H2O <=> Uracil + D-Ribose 5-phosphate (R12955, EC 3.2.2.10). Catalysed by pyrimidine/purine-5'-nucleotide nucleosidase: ppnN.
- Riboflavin <=> FMN. FMN + H2O <=> Riboflavin + Orthophosphate (R00548, EC 3.1.3.102, 3.1.3.2). Catalysed by acid phosphatase (class B): aphA (E4Z61_15345); FMN hydrolase / 5-amino-6-(5-phospho-D-ribitylamino)uracil phosphatase: E4Z61_09700; FMN hydrolase / 5-amino-6-(5-phospho-D-ribitylamino)uracil phosphatase: yigB.
- Thiamin diphosphate <=> Thiamin monophosphate. Thiamin diphosphate + H2O <=> Thiamin monophosphate + Orthophosphate (R00615, EC 3.6.1.-). Catalysed by ribosome biogenesis GTPase / thiamine phosphate phosphatase: rsgA.
- Thiamin diphosphate <=> Thiamin triphosphate. Thiamin diphosphate + ADP <=> Thiamin triphosphate + AMP (R11319, EC 2.7.4.3). Catalysed by adenylate kinase: E4Z61_11145.
- Inositol 1-phosphate <=> myo-Inositol. Inositol 1-phosphate + H2O <=> myo-Inositol + Orthophosphate (R01185, EC 3.1.3.25). Catalysed by myo-inositol-1(or 4)-monophosphatase: suhB.
- myo-Inositol <=> 2,4,6/3,5-Pentahydroxycyclohexanone. myo-Inositol + NAD+ <=> 2,4,6/3,5-Pentahydroxycyclohexanone + NADH + H+ (R01183, EC 1.1.1.18). Catalysed by myo-inositol 2-dehydrogenase / D-chiro-inositol 1-dehydrogenase: iolG (E4Z61_22480).
- 2,4,6/3,5-Pentahydroxycyclohexanone <=> 3D-3,5/4-Trihydroxycyclohexane-1,2-dione. 2,4,6/3,5-Pentahydroxycyclohexanone <=> 3D-3,5/4-Trihydroxycyclohexane-1,2-dione + H2O (R02782, EC 4.2.1.44). Catalysed by inosose dehydratase: iolE (E4Z61_22510).
- 3D-3,5/4-Trihydroxycyclohexane-1,2-dione <=> 5-Deoxy-D-glucuronate. 3D-3,5/4-Trihydroxycyclohexane-1,2-dione + H2O <=> 5-Deoxy-D-glucuronate (R08603, EC 3.7.1.22). Catalysed by 3D-(3,5/4)-trihydroxycyclohexane-1,2-dione acylhydrolase (decyclizing): iolD (E4Z61_22475).
- 5-Deoxy-D-glucuronate <=> 2-Deoxy-5-keto-D-gluconic acid (R08503, EC 5.3.1.30). Catalysed by 5-deoxy-glucuronate isomerase: iolB (E4Z61_22515).
- Menaquinone <=> Menaquinol. Menaquinone + H+ + NADH <=> Menaquinol + NAD+ (R02964, EC 1.6.5.2). Catalysed by NAD(P)H dehydrogenase (quinone): wrbA (E4Z61_08635); NAD(P)H dehydrogenase (quinone): E4Z61_14455.
- 2-Polyprenyl-6-methoxyphenol <=> 2-Polyprenyl-6-methoxy-1,4-benzoquinone. 2-Polyprenyl-6-methoxyphenol + Oxygen <=> 2-Polyprenyl-6-methoxy-1,4-benzoquinone + H2O (R08773, EC 1.14.13.-). Catalysed by 2-octaprenyl-6-methoxyphenol hydroxylase: ubiH.
- 2-Polyprenyl-6-methoxy-1,4-benzoquinone <=> 2-Polyprenyl-3-methyl-6-methoxy-1,4-benzoquinone. 2-Polyprenyl-6-methoxy-1,4-benzoquinone + S-Adenosyl-L-methionine <=> 2-Polyprenyl-3-methyl-6-methoxy-1,4-benzoquinone + S-Adenosyl-L-homocysteine (R08774). Catalysed by demethylmenaquinone methyltransferase / 2-methoxy-6-polyprenyl-1,4-benzoquinol methylase: ubiE.
- 2-Polyprenyl-3-methyl-6-methoxy-1,4-benzoquinone <=> 2-Polyprenyl-3-methyl-5-hydroxy-6-methoxy-1,4-benzoquinone. 2-Polyprenyl-3-methyl-6-methoxy-1,4-benzoquinone + Reduced acceptor + Oxygen <=> 2-Polyprenyl-3-methyl-5-hydroxy-6-methoxy-1,4-benzoquinone + Acceptor + H2O (R08775, EC 1.14.13.-). Catalysed by 3-demethoxyubiquinol 3-hydroxylase: ubiF.
- Links Ubiquinol and Ubiquinone. 2 Ubiquinol + Oxygen + 4 H+ <=> 2 Ubiquinone + 2 H2O + 4 H+ (R11325, EC 7.1.1.7). Catalysed by cytochrome bd ubiquinol oxidase subunit I: E4Z61_05390, cydA (E4Z61_09940), appC (E4Z61_12125); cytochrome bd ubiquinol oxidase subunit II: cydB (E4Z61_05395), E4Z61_09935, E4Z61_12130.
- Links Ubiquinol and Ubiquinone. 2 Ubiquinol + Oxygen + 8 H+ <=> 2 Ubiquinone + 2 H2O + 8 H+ (R11335, EC 7.1.1.3). Catalysed by cytochrome o ubiquinol oxidase subunit II: E4Z61_11415; cytochrome o ubiquinol oxidase subunit I: E4Z61_11420.
- L-Homocysteine <=> L-Methionine. S-Methyl-L-methionine + L-Homocysteine <=> 2 L-Methionine (R11063, EC 2.1.1.10). Catalysed by homocysteine S-methyltransferase: mmuM (E4Z61_11820).
- meso-2,6-Diaminoheptanedioate <=> UDP-N-acetylmuramoyl-L-alanyl-gamma-D-glutamyl-meso-2,6-diaminopimelate. ATP + UDP-N-acetylmuramoyl-L-alanyl-D-glutamate + meso-2,6-Diaminoheptanedioate <=> ADP + Orthophosphate + UDP-N-acetylmuramoyl-L-alanyl-gamma-D-glutamyl-meso-2,6-diaminopimelate (R02788, EC 6.3.2.13). Catalysed by UDP-N-acetylmuramoyl-L-alanyl-D-glutamate--2,6-diaminopimelate ligase: murE (E4Z61_13160).
- UDP-N-acetylmuramoyl-L-alanyl-gamma-D-glutamyl-meso-2,6-diaminopimelate <=> UDP-N-acetylmuramoyl-L-alanyl-D-glutamyl-6-carboxy-L-lysyl-D-alanyl-D-alanine. ATP + UDP-N-acetylmuramoyl-L-alanyl-gamma-D-glutamyl-meso-2,6-diaminopimelate + D-Alanyl-D-alanine <=> ADP + Orthophosphate + UDP-N-acetylmuramoyl-L-alanyl-D-glutamyl-6-carboxy-L-lysyl-D-alanyl-D-alanine (R04617, EC 6.3.2.10). Catalysed by UDP-N-acetylmuramoyl-tripeptide--D-alanyl-D-alanine ligase: murF (E4Z61_13155).
- UDP-N-acetylmuramoyl-L-alanyl-D-glutamyl-6-carboxy-L-lysyl-D-alanyl-D-alanine <=> Undecaprenyl-diphospho-N-acetylmuramoyl-L-alanyl-D-glutamyl-meso-2,6-diaminopimeloyl-D-alanyl-D-alanine. UDP-N-acetylmuramoyl-L-alanyl-D-glutamyl-6-carboxy-L-lysyl-D-alanyl-D-alanine + di-trans,poly-cis-Undecaprenyl phosphate <=> UMP + Undecaprenyl-diphospho-N-acetylmuramoyl-L-alanyl-D-glutamyl-meso-2,6-diaminopimeloyl-D-alanyl-D-alanine (R05630, EC 2.7.8.13). Catalysed by phospho-N-acetylmuramoyl-pentapeptide-transferase: mraY (E4Z61_13150).
- Undecaprenyl-diphospho-N-acetylmuramoyl-L-alanyl-D-glutamyl-meso-2,6-diaminopimeloyl-D-alanyl-D-alanine <=> Undecaprenyl-diphospho-N-acetylmuramoyl-(N-acetylglucosamine)-L-alanyl-D-glutamyl-meso-2,6-diaminopimeloyl-D-alanyl-D-alanine. Undecaprenyl-diphospho-N-acetylmuramoyl-L-alanyl-D-glutamyl-meso-2,6-diaminopimeloyl-D-alanyl-D-alanine + UDP-N-acetyl-alpha-D-glucosamine <=> Undecaprenyl-diphospho-N-acetylmuramoyl-(N-acetylglucosamine)-L-alanyl-D-glutamyl-meso-2,6-diaminopimeloyl-D-alanyl-D-alanine + UDP (R05032, EC 2.4.1.227). Catalysed by UDP-N-acetylglucosamine--N-acetylmuramyl-(pentapeptide) pyrophosphoryl-undecaprenol N-acetylglucosamine transferase: murG (E4Z61_13135).
- UDP-glucose <=> D-Glucose 1-phosphate. UDP-glucose + H2O <=> UMP + D-Glucose 1-phosphate (R00287, EC 3.6.1.9). Catalysed by nucleoside triphosphate diphosphatase: mazG.
- Sucrose <=> D-Glucose + D-Fructose. Sucrose + H2O <=> D-Fructose + D-Glucose (R00801, EC 3.2.1.20). Catalysed by alpha-glucosidase: malZ (E4Z61_11620).
- alpha,alpha-Trehalose <=> D-Glucose. alpha,alpha-Trehalose + H2O <=> 2 D-Glucose (R00010, EC 3.2.1.28). Catalysed by alpha,alpha-trehalase: E4Z61_06945, treF (E4Z61_18120).
- UDP-glucose <=> alpha,alpha'-Trehalose 6-phosphate. UDP-glucose + alpha-D-Glucose 6-phosphate <=> UDP + alpha,alpha'-Trehalose 6-phosphate (R02737, EC 2.4.1.15). Catalysed by trehalose 6-phosphate synthase: otsA (E4Z61_07860).
- alpha,alpha'-Trehalose 6-phosphate <=> D-Glucose. H2O + alpha,alpha'-Trehalose 6-phosphate <=> D-Glucose + D-Glucose 6-phosphate (R00837, EC 3.2.1.93). Catalysed by trehalose-6-phosphate hydrolase: treC (E4Z61_14240).
- alpha,alpha'-Trehalose 6-phosphate <=> alpha,alpha-Trehalose. alpha,alpha'-Trehalose 6-phosphate + H2O <=> alpha,alpha-Trehalose + Orthophosphate (R02778, EC 3.1.3.12). Catalysed by trehalose 6-phosphate phosphatase: otsB (E4Z61_07865).
- Cellobiose <=> D-Glucose. Cellobiose + H2O <=> 2 D-Glucose (R00306, EC 3.2.1.21). Catalysed by beta-glucosidase: bglX.
- Cellodextrin <=> Cellobiose. Cellodextrin + (n-2) H2O <=> (n-2) D-Glucose + Cellobiose (R02887, EC 3.2.1.21). Catalysed by beta-glucosidase: bglX.
- beta-D-Glucoside <=> D-Glucose. beta-D-Glucoside + H2O <=> D-Glucose + ROH (R03527, EC 3.2.1.21). Catalysed by beta-glucosidase: bglX.
- D-Glucarate <=> 5-Dehydro-4-deoxy-D-glucarate. D-Glucarate <=> 5-Dehydro-4-deoxy-D-glucarate + H2O (R02752, EC 4.2.1.40). Catalysed by glucarate dehydratase: gudD (E4Z61_21565).
- 5-Dehydro-4-deoxy-D-glucarate <=> 2-Hydroxy-3-oxopropanoate. 5-Dehydro-4-deoxy-D-glucarate <=> Pyruvate + 2-Hydroxy-3-oxopropanoate (R02754, EC 4.1.2.20). Catalysed by 2-dehydro-3-deoxyglucarate aldolase: garL.
- D-Glucarate <=> 2-Dehydro-3-deoxy-D-glucarate. D-Glucarate <=> 2-Dehydro-3-deoxy-D-glucarate + H2O (R08056, EC 4.2.1.40). Catalysed by glucarate dehydratase: gudD.
- L-Gulonate <=> D-Fructuronate. L-Gulonate + NAD+ <=> D-Fructuronate + NADH + H+ (R10848, EC 1.1.1.380). Catalysed by L-gulonate 5-dehydrogenase: E4Z61_04815.
- 3-Dehydro-L-gulonate <=> (4R,5S)-4,5,6-Trihydroxy-2,3-dioxohexanoate. 3-Dehydro-L-gulonate + NAD+ <=> (4R,5S)-4,5,6-Trihydroxy-2,3-dioxohexanoate + NADH + H+ (R02637, EC 1.1.1.130). Catalysed by 3-dehydro-L-gulonate 2-dehydrogenase: E4Z61_17830.
- 3-Dehydro-L-gulonate <=> (4R,5S)-4,5,6-Trihydroxy-2,3-dioxohexanoate. 3-Dehydro-L-gulonate + NADP+ <=> (4R,5S)-4,5,6-Trihydroxy-2,3-dioxohexanoate + NADPH + H+ (R02639, EC 1.1.1.130). Catalysed by 3-dehydro-L-gulonate 2-dehydrogenase: E4Z61_17830.
- 3-Dehydro-L-gulonate <=> 3-Dehydro-L-gulonate 6-phosphate. 3-Dehydro-L-gulonate + ATP <=> 3-Dehydro-L-gulonate 6-phosphate + ADP (R07127, EC 2.7.1.53). Catalysed by L-xylulokinase: E4Z61_17810.
- L-Xylulose <=> L-Xylulose 5-phosphate. ATP + L-Xylulose <=> ADP + L-Xylulose 5-phosphate (R01901, EC 2.7.1.53). Catalysed by L-xylulokinase: E4Z61_17810.
- L-Xylulose <=> L-Xylulose 1-phosphate. ATP + L-Xylulose <=> ADP + L-Xylulose 1-phosphate (R01902, EC 2.7.1.5). Catalysed by rhamnulokinase: rhaB (E4Z61_16200).
- L-Xylulose 1-phosphate <=> Glycolaldehyde. L-Xylulose 1-phosphate <=> Glycerone phosphate + Glycolaldehyde (R01785, EC 4.1.2.19). Catalysed by rhamnulose-1-phosphate aldolase: rhaD (E4Z61_16210).
- L-Arabinose <=> L-Ribulose (R01761, EC 5.3.1.4). Catalysed by L-arabinose isomerase: araA (E4Z61_13275), E4Z61_16180.
- O-Succinyl-L-homoserine <=> 2-Oxobutanoate. O-Succinyl-L-homoserine + H2O <=> 2-Oxobutanoate + Succinate + Ammonia (R00999, EC 2.5.1.48). Catalysed by cystathionine gamma-synthase: metB.
- O-Succinyl-L-homoserine <=> L-Homocysteine. O-Succinyl-L-homoserine + Hydrogen sulfide <=> L-Homocysteine + Succinate (R01288, EC 2.5.1.48). Catalysed by cystathionine gamma-synthase: metB.
- Indolepyruvate <=> Indole-3-acetaldehyde. Indolepyruvate <=> Indole-3-acetaldehyde + CO2 (R01974, EC 4.1.1.74). Catalysed by indolepyruvate decarboxylase: E4Z61_23790.
- 3-Hydroxyanthranilate <=> Cinnavalininate. 2 3-Hydroxyanthranilate + 4 Oxygen <=> Cinnavalininate + 2 Superoxide + 2 Hydrogen peroxide + 2 H+ (R02670, EC 1.11.1.21). Catalysed by catalase-peroxidase: katG.
- Nicotinate D-ribonucleotide <=> Nicotinate. Nicotinate D-ribonucleotide + Diphosphate + ADP + Orthophosphate <=> Nicotinate + 5-Phospho-alpha-D-ribose 1-diphosphate + ATP + H2O + H+ (R01724, EC 6.3.4.21). Catalysed by nicotinate phosphoribosyltransferase: pncB (E4Z61_09120).
- Nicotinate <=> Nicotinamide. Nicotinamide + H2O <=> Nicotinate + Ammonia (R01268, EC 3.5.1.19). Catalysed by nicotinamidase/pyrazinamidase: pncA (E4Z61_03595).
- Nicotinate D-ribonucleotide <=> Deamino-NAD+. Deamino-NAD+ + H2O <=> AMP + Nicotinate D-ribonucleotide (R03004, EC 3.6.1.22, 3.6.1.9). Catalysed by NAD+ diphosphatase: nudC (E4Z61_15710); nucleoside triphosphate diphosphatase: mazG.
- Nicotinate D-ribonucleotide <=> Nicotinate D-ribonucleoside. Nicotinate D-ribonucleotide + H2O <=> Nicotinate D-ribonucleoside + Orthophosphate (R03346, EC 3.1.3.5). Catalysed by 5'-nucleotidase: nagD; 5'/3'-nucleotidase: surE; 5'-nucleotidase / UDP-sugar diphosphatase: E4Z61_11115.
- Nicotinate D-ribonucleoside <=> Nicotinate. Nicotinate D-ribonucleoside + Orthophosphate <=> Nicotinate + alpha-D-Ribose 1-phosphate + H+ (R02295, EC 2.4.2.1). Catalysed by purine-nucleoside phosphorylase: xapA; purine-nucleoside phosphorylase: deoD.
- NAD+ <=> NADP+. ATP + NAD+ <=> ADP + NADP+ (R00104, EC 2.7.1.23). Catalysed by NAD+ kinase: nadK (E4Z61_22735).
- NAD+ <=> NADP+. NADPH + NAD+ <=> NADP+ + NADH (R00112, EC 1.6.1.1). Catalysed by NAD(P) transhydrogenase: E4Z61_15895.
- NAD+ <=> Nicotinamide. NAD+ + Histone N6-acetyl-L-lysine + H2O <=> Nicotinamide + Histone-L-lysine + O-Acetyl-ADP-ribose + H+ (R10633, EC 2.3.1.286). Catalysed by NAD-dependent protein deacetylase/lipoamidase: cobB (E4Z61_03240).
- NAD+ <=> Nicotinamide. NAD+ + Protein N6-acetyl-L-lysine + H2O <=> Nicotinamide + Protein lysine + O-Acetyl-ADP-ribose + H+ (R10634, EC 2.3.1.286). Catalysed by NAD-dependent protein deacetylase/lipoamidase: cobB.
- NAD+ <=> NADP+. NADPH + NAD+ + H+ <=> NADP+ + NADH + H+ (R13176, EC 7.1.1.1). Catalysed by proton-translocating NAD(P)+ transhydrogenase subunit alpha: pntA (E4Z61_04690); proton-translocating NAD(P)+ transhydrogenase subunit beta: pntB (E4Z61_04695).
- dGDP <=> dGTP. dGTP + Pyruvate <=> dGDP + Phosphoenolpyruvate (R01858, EC 2.7.1.40). Catalysed by pyruvate kinase: pykF, pyk.
- dGDP <=> dGMP. ATP + dGMP <=> ADP + dGDP (R02090, EC 2.7.4.8). Catalysed by guanylate kinase: E4Z61_17490.
- dCDP <=> dCMP. ATP + dCMP <=> ADP + dCDP (R01665, EC 2.7.4.25). Catalysed by CMP/dCMP kinase: E4Z61_09225.
- L-Galactonate <=> D-Tagaturonate. L-Galactonate + NAD+ <=> D-Tagaturonate + NADH + H+ (R12146, EC 1.1.1.414). Catalysed by L-galactonate 5-dehydrogenase: E4Z61_13800.
- L-Alanine <=> D-Alanine (R00401, EC 5.1.1.1). Catalysed by alanine racemase: alr (E4Z61_07005), alr (E4Z61_15355).
- Formate <=> CO2. Formate + NAD+ <=> H+ + CO2 + NADH (R00519, EC 1.17.1.9). Catalysed by formate dehydrogenase major subunit: E4Z61_16250, fdnG (E4Z61_16255); formate dehydrogenase iron-sulfur subunit: fdxH (E4Z61_16260); formate dehydrogenase subunit gamma: fdoI (E4Z61_16265).
- L-Citrulline <=> L-Arginine. L-Arginine + H2O <=> L-Citrulline + Ammonia (R00552, EC 3.5.3.6). Catalysed by arginine deiminase: arcA (E4Z61_14155).
- L-Arginine <=> D-Arginine (R00567, EC 5.1.1.10). Catalysed by amino-acid racemase: E4Z61_21260.
- Indole <=> L-Tryptophan. L-Tryptophan + H2O <=> Indole + Pyruvate + Ammonia (R00673, EC 4.1.99.1). Catalysed by tryptophanase: tnaA (E4Z61_17090).
- Indole <=> L-Tryptophan. L-Serine + Indole <=> L-Tryptophan + H2O (R00674, EC 4.2.1.20). Catalysed by tryptophan synthase alpha chain: trpA; tryptophan synthase beta chain: trpB.
- 3-Dehydroshikimate <=> Shikimate. Shikimate + NAD+ <=> 3-Dehydroshikimate + NADH + H+ (R06847, EC 1.1.1.282). Catalysed by quinate/shikimate dehydrogenase: ydiB.
- Pyridoxal phosphate <=> Pyridoxamine phosphate. Pyridoxamine phosphate + H2O + Oxygen <=> Pyridoxal phosphate + Ammonia + Hydrogen peroxide (R00277, EC 1.4.3.5). Catalysed by pyridoxamine 5'-phosphate oxidase: pdxH.
- Pyridoxamine phosphate <=> Pyridoxamine. ATP + Pyridoxamine <=> ADP + Pyridoxamine phosphate (R02493, EC 2.7.1.35). Catalysed by pyridoxine kinase: pdxY, pdxK.
- D-Gluconic acid <=> 6-Phospho-D-gluconate. ATP + D-Gluconic acid <=> ADP + 6-Phospho-D-gluconate (R01737, EC 2.7.1.12). Catalysed by gluconokinase: idnK (E4Z61_14065), gntK (E4Z61_18470).
- 2-Dehydro-3-deoxy-D-gluconate <=> (4S)-4,6-Dihydroxy-2,5-dioxohexanoate. 2-Dehydro-3-deoxy-D-gluconate + NAD+ <=> (4S)-4,6-Dihydroxy-2,5-dioxohexanoate + NADH + H+ (R01542, EC 1.1.1.127). Catalysed by 2-dehydro-3-deoxy-D-gluconate 5-dehydrogenase: kduD (E4Z61_21250).
- O-Phospho-L-serine <=> L-Cysteine. O-Phospho-L-serine + Hydrogen sulfide <=> L-Cysteine + Orthophosphate (R07274, EC 2.5.1.47). Catalysed by cysteine synthase: E4Z61_11330, cysK.
- Thiamine <=> Thiamin monophosphate. ATP + Thiamine <=> ADP + Thiamin monophosphate (R02134, EC 2.7.1.89). Catalysed by thiamine kinase: thiK (E4Z61_03160).
- Thymine <=> Thymidine. Thymidine + Orthophosphate <=> Thymine + 2-Deoxy-D-ribose 1-phosphate (R01570, EC 2.4.2.2, 2.4.2.4). Catalysed by thymidine phosphorylase: deoA (E4Z61_13660); purine/pyrimidine-nucleoside phosphorylase: ppnP.
- Thymidine <=> dTMP. ATP + Thymidine <=> ADP + dTMP (R01567, EC 2.7.1.21). Catalysed by thymidine kinase: E4Z61_06640.
- dTTP <=> dTMP. dTTP + H2O <=> dTMP + Diphosphate (R11323, EC 3.6.1.9). Catalysed by nucleoside triphosphate diphosphatase: mazG.
- dTMP <=> Thymine. dTMP + H2O <=> Thymine + 2-Deoxy-D-ribose 1-phosphate (R12956, EC 3.2.2.10). Catalysed by pyrimidine/purine-5'-nucleotide nucleosidase: ppnN.
- Thymidine <=> dTMP. dTMP + H2O <=> Thymidine + Orthophosphate (R01569, EC 3.1.3.5, 3.1.3.89). Catalysed by 5'-nucleotidase: nagD; 5'/3'-nucleotidase: surE; 5'-deoxynucleotidase: E4Z61_01305; 5'-nucleotidase / UDP-sugar diphosphatase: E4Z61_11115.
- 7,8-Diaminononanoate <=> 8-Amino-7-(carboxyamino)nonanoate. 7,8-Diaminononanoate + CO2 <=> 8-Amino-7-(carboxyamino)nonanoate (R12933, EC 6.3.3.3). Catalysed by dethiobiotin synthetase: bioD.
- 3-Hydroxypimeloyl-CoA <=> 3-Oxopimeloyl-CoA. 3-Hydroxypimeloyl-CoA + NAD+ <=> 3-Oxopimeloyl-CoA + NADH + H+ (R05305, EC 1.1.1.35). Catalysed by 3-hydroxyacyl-CoA dehydrogenase / enoyl-CoA hydratase / 3-hydroxybutyryl-CoA epimerase: fadJ; 3-hydroxyacyl-CoA dehydrogenase / enoyl-CoA hydratase / 3-hydroxybutyryl-CoA epimerase / enoyl-CoA isomerase: fadB.
- 3-Oxopimeloyl-CoA <=> Glutaryl-CoA. 3-Oxopimeloyl-CoA + CoA <=> Glutaryl-CoA + Acetyl-CoA (R05586, EC 2.3.1.16). Catalysed by acetyl-CoA acyltransferase: fadI, fadA.
- Biotin <=> Biotinyl-5'-AMP. ATP + Biotin <=> Diphosphate + Biotinyl-5'-AMP (R01074, EC 6.3.4.15). Catalysed by BirA family transcriptional regulator, biotin operon repressor / biotin---[acetyl-CoA-carboxylase] ligase: birA (E4Z61_15830).
- Biotinyl-5'-AMP <=> Holo-[carboxylase]. Biotinyl-5'-AMP + Apo-[carboxylase] <=> AMP + Holo-[carboxylase] (R05145, EC 6.3.4.15). Catalysed by BirA family transcriptional regulator, biotin operon repressor / biotin---[acetyl-CoA-carboxylase] ligase: birA.

The pathway described above: Metabolic pathways - Citrobacter tructae
KEGG pathway citz01100
